Metabolic pathways - Rickettsia conorii subsp. heilongjiangensis (part 1 of 3)
KEGG pathway rhe01100
Organism: Rickettsia conorii subsp. heilongjiangensis (Prokaryotes > Bacteria > Alphaproteobacteria > Rickettsia)
Projected from a reference pathway through KEGG orthologs, so not all of it need apply to this organism.
Only part of this genome's gene assignments is listed here.
Class: Pathway map

Fatty acid biosynthesis, elongation (module M00083, complete in this genome):
(1) Acetyl-[acyl-carrier protein] + Malonyl-[acyl-carrier protein] <=> Acetoacetyl-[acp]. Acetyl-[acyl-carrier protein] + Malonyl-[acyl-carrier protein] <=> Acetoacetyl-[acp] + CO2 + Acyl-carrier protein (R04355, EC 2.3.1.179). Catalysed by 3-oxoacyl-[acyl-carrier-protein] synthase II: Rh054_06475.
(2) Acetoacetyl-[acp] <=> (3R)-3-Hydroxybutanoyl-[acyl-carrier protein]. (3R)-3-Hydroxybutanoyl-[acyl-carrier protein] + NADP+ <=> Acetoacetyl-[acp] + NADPH + H+ (R04533, EC 1.1.1.100). Catalysed by 3-oxoacyl-[acyl-carrier protein] reductase: fabG (Rh054_06465).
(3) (3R)-3-Hydroxybutanoyl-[acyl-carrier protein] <=> But-2-enoyl-[acyl-carrier protein]. (3R)-3-Hydroxybutanoyl-[acyl-carrier protein] <=> But-2-enoyl-[acyl-carrier protein] + H2O (R04428, EC 4.2.1.59). Catalysed by 3-hydroxyacyl-[acyl-carrier-protein] dehydratase: fabZ (Rh054_00040).
(4) But-2-enoyl-[acyl-carrier protein] <=> Butyryl-[acp]. Butyryl-[acp] + NAD+ <=> But-2-enoyl-[acyl-carrier protein] + NADH + H+ (R04429, EC 1.3.1.9). Catalysed by enoyl-[acyl-carrier protein] reductase I: Rh054_02835. Alternatively: Butyryl-[acp] + NADP+ <=> But-2-enoyl-[acyl-carrier protein] + NADPH + H+ (R04430, EC 1.3.1.10). Catalysed by enoyl-[acyl-carrier protein] reductase I: Rh054_02835.
(5) Butyryl-[acp] + Malonyl-[acyl-carrier protein] <=> 3-Oxohexanoyl-[acp]. Butyryl-[acp] + Malonyl-[acyl-carrier protein] <=> 3-Oxohexanoyl-[acp] + CO2 + Acyl-carrier protein (R04952, EC 2.3.1.179). Catalysed by 3-oxoacyl-[acyl-carrier-protein] synthase II: Rh054_06475.
(6) 3-Oxohexanoyl-[acp] <=> (3R)-3-Hydroxyhexanoyl-[acyl-carrier protein]. (3R)-3-Hydroxyhexanoyl-[acyl-carrier protein] + NADP+ <=> 3-Oxohexanoyl-[acp] + NADPH + H+ (R04953, EC 1.1.1.100). Catalysed by 3-oxoacyl-[acyl-carrier protein] reductase: fabG.
(7) (3R)-3-Hydroxyhexanoyl-[acyl-carrier protein] <=> trans-Hex-2-enoyl-[acp]. (3R)-3-Hydroxyhexanoyl-[acyl-carrier protein] <=> trans-Hex-2-enoyl-[acp] + H2O (R04954, EC 4.2.1.59). Catalysed by 3-hydroxyacyl-[acyl-carrier-protein] dehydratase: fabZ.
(8) trans-Hex-2-enoyl-[acp] <=> Hexanoyl-[acp]. Hexanoyl-[acp] + NAD+ <=> trans-Hex-2-enoyl-[acp] + NADH + H+ (R04955, EC 1.3.1.9). Catalysed by enoyl-[acyl-carrier protein] reductase I: Rh054_02835. Alternatively: Hexanoyl-[acp] + NADP+ <=> trans-Hex-2-enoyl-[acp] + NADPH + H+ (R04956, EC 1.3.1.10). Catalysed by enoyl-[acyl-carrier protein] reductase I: Rh054_02835.
(9) Hexanoyl-[acp] + Malonyl-[acyl-carrier protein] <=> 3-Oxooctanoyl-[acp]. Hexanoyl-[acp] + Malonyl-[acyl-carrier protein] <=> 3-Oxooctanoyl-[acp] + CO2 + Acyl-carrier protein (R04957, EC 2.3.1.179). Catalysed by 3-oxoacyl-[acyl-carrier-protein] synthase II: Rh054_06475.
(10) 3-Oxooctanoyl-[acp] <=> (3R)-3-Hydroxyoctanoyl-[acyl-carrier protein]. (3R)-3-Hydroxyoctanoyl-[acyl-carrier protein] + NADP+ <=> 3-Oxooctanoyl-[acp] + NADPH + H+ (R04536, EC 1.1.1.100). Catalysed by 3-oxoacyl-[acyl-carrier protein] reductase: fabG.
(11) (3R)-3-Hydroxyoctanoyl-[acyl-carrier protein] <=> trans-Oct-2-enoyl-[acp]. (3R)-3-Hydroxyoctanoyl-[acyl-carrier protein] <=> trans-Oct-2-enoyl-[acp] + H2O (R04537, EC 4.2.1.59). Catalysed by 3-hydroxyacyl-[acyl-carrier-protein] dehydratase: fabZ.
(12) trans-Oct-2-enoyl-[acp] <=> Octanoyl-[acp]. Octanoyl-[acp] + NAD+ <=> trans-Oct-2-enoyl-[acp] + NADH + H+ (R04958, EC 1.3.1.9). Catalysed by enoyl-[acyl-carrier protein] reductase I: Rh054_02835. Alternatively: Octanoyl-[acp] + NADP+ <=> trans-Oct-2-enoyl-[acp] + NADPH + H+ (R04959, EC 1.3.1.10). Catalysed by enoyl-[acyl-carrier protein] reductase I: Rh054_02835.
(13) Octanoyl-[acp] + Malonyl-[acyl-carrier protein] <=> 3-Oxodecanoyl-[acp]. Octanoyl-[acp] + Malonyl-[acyl-carrier protein] <=> 3-Oxodecanoyl-[acp] + CO2 + Acyl-carrier protein (R04960, EC 2.3.1.179). Catalysed by 3-oxoacyl-[acyl-carrier-protein] synthase II: Rh054_06475.
(14) 3-Oxodecanoyl-[acp] <=> (3R)-3-Hydroxydecanoyl-[acyl-carrier protein]. (3R)-3-Hydroxydecanoyl-[acyl-carrier protein] + NADP+ <=> 3-Oxodecanoyl-[acp] + NADPH (R04534, EC 1.1.1.100). Catalysed by 3-oxoacyl-[acyl-carrier protein] reductase: fabG.
(15) (3R)-3-Hydroxydecanoyl-[acyl-carrier protein] <=> trans-Dec-2-enoyl-[acp]. (3R)-3-Hydroxydecanoyl-[acyl-carrier protein] <=> trans-Dec-2-enoyl-[acp] + H2O (R04535, EC 4.2.1.59). Catalysed by 3-hydroxyacyl-[acyl-carrier-protein] dehydratase: fabZ.
(16) trans-Dec-2-enoyl-[acp] <=> Decanoyl-[acp]. Decanoyl-[acp] + NAD+ <=> trans-Dec-2-enoyl-[acp] + NADH + H+ (R04961, EC 1.3.1.9). Catalysed by enoyl-[acyl-carrier protein] reductase I: Rh054_02835. Alternatively: Decanoyl-[acp] + NADP+ <=> trans-Dec-2-enoyl-[acp] + NADPH + H+ (R04962, EC 1.3.1.10). Catalysed by enoyl-[acyl-carrier protein] reductase I: Rh054_02835.
(17) Decanoyl-[acp] + Malonyl-[acyl-carrier protein] <=> 3-Oxododecanoyl-[acp]. Decanoyl-[acp] + Malonyl-[acyl-carrier protein] <=> 3-Oxododecanoyl-[acp] + CO2 + Acyl-carrier protein (R04963, EC 2.3.1.179). Catalysed by 3-oxoacyl-[acyl-carrier-protein] synthase II: Rh054_06475.
(18) 3-Oxododecanoyl-[acp] <=> (3R)-3-Hydroxydodecanoyl-[acyl-carrier protein]. (3R)-3-Hydroxydodecanoyl-[acyl-carrier protein] + NADP+ <=> 3-Oxododecanoyl-[acp] + NADPH + H+ (R04964, EC 1.1.1.100). Catalysed by 3-oxoacyl-[acyl-carrier protein] reductase: fabG.
(19) (3R)-3-Hydroxydodecanoyl-[acyl-carrier protein] <=> trans-Dodec-2-enoyl-[acp]. (3R)-3-Hydroxydodecanoyl-[acyl-carrier protein] <=> trans-Dodec-2-enoyl-[acp] + H2O (R04965, EC 4.2.1.59). Catalysed by 3-hydroxyacyl-[acyl-carrier-protein] dehydratase: fabZ.
(20) trans-Dodec-2-enoyl-[acp] <=> Dodecanoyl-[acyl-carrier protein]. Dodecanoyl-[acyl-carrier protein] + NAD+ <=> trans-Dodec-2-enoyl-[acp] + NADH + H+ (R04724, EC 1.3.1.9). Catalysed by enoyl-[acyl-carrier protein] reductase I: Rh054_02835. Alternatively: Dodecanoyl-[acyl-carrier protein] + NADP+ <=> trans-Dodec-2-enoyl-[acp] + NADPH + H+ (R04725, EC 1.3.1.10). Catalysed by enoyl-[acyl-carrier protein] reductase I: Rh054_02835.
(21) Dodecanoyl-[acyl-carrier protein] + Malonyl-[acyl-carrier protein] <=> 3-Oxotetradecanoyl-[acp]. Dodecanoyl-[acyl-carrier protein] + Malonyl-[acyl-carrier protein] <=> 3-Oxotetradecanoyl-[acp] + CO2 + Acyl-carrier protein (R04726, EC 2.3.1.179). Catalysed by 3-oxoacyl-[acyl-carrier-protein] synthase II: Rh054_06475.
(22) 3-Oxotetradecanoyl-[acp] <=> (3R)-3-Hydroxytetradecanoyl-[acyl-carrier protein]. (3R)-3-Hydroxytetradecanoyl-[acyl-carrier protein] + NADP+ <=> 3-Oxotetradecanoyl-[acp] + NADPH + H+ (R04566, EC 1.1.1.100). Catalysed by 3-oxoacyl-[acyl-carrier protein] reductase: fabG.
(23) (3R)-3-Hydroxytetradecanoyl-[acyl-carrier protein] <=> trans-Tetradec-2-enoyl-[acp]. (3R)-3-Hydroxytetradecanoyl-[acyl-carrier protein] <=> trans-Tetradec-2-enoyl-[acp] + H2O (R04568, EC 4.2.1.59). Catalysed by 3-hydroxyacyl-[acyl-carrier-protein] dehydratase: fabZ.
(24) trans-Tetradec-2-enoyl-[acp] <=> Tetradecanoyl-[acp]. Tetradecanoyl-[acp] + NAD+ <=> trans-Tetradec-2-enoyl-[acp] + NADH + H+ (R04966, EC 1.3.1.9). Catalysed by enoyl-[acyl-carrier protein] reductase I: Rh054_02835. Alternatively: Tetradecanoyl-[acp] + NADP+ <=> trans-Tetradec-2-enoyl-[acp] + NADPH + H+ (R04967, EC 1.3.1.10). Catalysed by enoyl-[acyl-carrier protein] reductase I: Rh054_02835.
(25) Tetradecanoyl-[acp] + Malonyl-[acyl-carrier protein] <=> 3-Oxohexadecanoyl-[acp]. Tetradecanoyl-[acp] + Malonyl-[acyl-carrier protein] <=> 3-Oxohexadecanoyl-[acp] + CO2 + Acyl-carrier protein (R04968, EC 2.3.1.179). Catalysed by 3-oxoacyl-[acyl-carrier-protein] synthase II: Rh054_06475.
(26) 3-Oxohexadecanoyl-[acp] <=> (3R)-3-Hydroxypalmitoyl-[acyl-carrier protein]. (3R)-3-Hydroxypalmitoyl-[acyl-carrier protein] + NADP+ <=> 3-Oxohexadecanoyl-[acp] + NADPH + H+ (R04543, EC 1.1.1.100). Catalysed by 3-oxoacyl-[acyl-carrier protein] reductase: fabG.
(27) (3R)-3-Hydroxypalmitoyl-[acyl-carrier protein] <=> trans-Hexadec-2-enoyl-[acp]. (3R)-3-Hydroxypalmitoyl-[acyl-carrier protein] <=> trans-Hexadec-2-enoyl-[acp] + H2O (R04544, EC 4.2.1.59). Catalysed by 3-hydroxyacyl-[acyl-carrier-protein] dehydratase: fabZ.
(28) trans-Hexadec-2-enoyl-[acp] <=> Hexadecanoyl-[acp]. Hexadecanoyl-[acp] + NAD+ <=> trans-Hexadec-2-enoyl-[acp] + NADH + H+ (R04969, EC 1.3.1.9). Catalysed by enoyl-[acyl-carrier protein] reductase I: Rh054_02835. Alternatively: Hexadecanoyl-[acp] + NADP+ <=> trans-Hexadec-2-enoyl-[acp] + NADPH + H+ (R04970, EC 1.3.1.10). Catalysed by enoyl-[acyl-carrier protein] reductase I: Rh054_02835.

Citrate cycle (TCA cycle, Krebs cycle) (module M00009, complete in this genome):
(1) Acetyl-CoA + Oxaloacetate <=> Citrate. Citrate + CoA <=> Acetyl-CoA + H2O + Oxaloacetate (R00351, EC 2.3.3.1). Catalysed by citrate synthase: gltA (Rh054_07100).
(2) Citrate <=> Isocitrate. Citrate <=> cis-Aconitate + H2O (R01325, EC 4.2.1.3). Catalysed by aconitate hydratase: Rh054_06715. Then: Isocitrate <=> cis-Aconitate + H2O (R01900, EC 4.2.1.3). Catalysed by aconitate hydratase: Rh054_06715. Alternatively: Citrate <=> Isocitrate (R01324, EC 4.2.1.3). Catalysed by aconitate hydratase: Rh054_06715.
(3) Isocitrate <=> 2-Oxoglutarate. Isocitrate + NADP+ <=> Oxalosuccinate + NADPH + H+ (R01899, EC 1.1.1.42). Catalysed by isocitrate dehydrogenase: Rh054_02000. Then: Oxalosuccinate <=> 2-Oxoglutarate + CO2 (R00268, EC 1.1.1.42). Catalysed by isocitrate dehydrogenase: Rh054_02000. Alternatively: Isocitrate + NADP+ <=> 2-Oxoglutarate + CO2 + NADPH + H+ (R00267, EC 1.1.1.42). Catalysed by isocitrate dehydrogenase: Rh054_02000.
(4) 2-Oxoglutarate + Enzyme N6-(lipoyl)lysine => [Dihydrolipoyllysine-residue succinyltransferase] S-succinyldihydrolipoyllysine. 2-Oxoglutarate + Thiamin diphosphate <=> 3-Carboxy-1-hydroxypropyl-ThPP + CO2 (R00621, EC 1.2.4.2). Catalysed by 2-oxoglutarate dehydrogenase E1 component: sucA (Rh054_01335). Then: 3-Carboxy-1-hydroxypropyl-ThPP + Enzyme N6-(lipoyl)lysine <=> [Dihydrolipoyllysine-residue succinyltransferase] S-succinyldihydrolipoyllysine + Thiamin diphosphate (R03316, EC 1.2.4.2). Catalysed by 2-oxoglutarate dehydrogenase E1 component: sucA. Alternatively: 2-Oxoglutarate + Enzyme N6-(lipoyl)lysine <=> [Dihydrolipoyllysine-residue succinyltransferase] S-succinyldihydrolipoyllysine + CO2 (R01700, EC 1.2.4.2). Catalysed by 2-oxoglutarate dehydrogenase E1 component: sucA.
(5) [Dihydrolipoyllysine-residue succinyltransferase] S-succinyldihydrolipoyllysine => Succinyl-CoA + Enzyme N6-(dihydrolipoyl)lysine. Succinyl-CoA + Enzyme N6-(dihydrolipoyl)lysine <=> CoA + [Dihydrolipoyllysine-residue succinyltransferase] S-succinyldihydrolipoyllysine (R02570, EC 2.3.1.61). Catalysed by 2-oxoglutarate dehydrogenase E2 component (dihydrolipoamide succinyltransferase): Rh054_01330.
(6) Enzyme N6-(dihydrolipoyl)lysine <=> Enzyme N6-(lipoyl)lysine. Enzyme N6-(dihydrolipoyl)lysine + NAD+ <=> Enzyme N6-(lipoyl)lysine + NADH + H+ (R07618, EC 1.8.1.4). Catalysed by dihydrolipoyl dehydrogenase: Rh054_04095, Rh054_06745.
(7) Succinyl-CoA <=> Succinate. ATP + Succinate + CoA <=> ADP + Orthophosphate + Succinyl-CoA (R00405, EC 6.2.1.5). Catalysed by succinyl-CoA synthetase alpha subunit: Rh054_03365; succinyl-CoA synthetase beta subunit: sucC (Rh054_03370).
(8) Succinate <=> Fumarate. Quinone + Succinate <=> Hydroquinone + Fumarate (R02164, EC 1.3.5.1). Catalysed by succinate dehydrogenase flavoprotein subunit: sdhA (Rh054_01010); succinate dehydrogenase iron-sulfur subunit: sdhB (Rh054_00425); succinate dehydrogenase cytochrome b subunit: Rh054_00995; succinate dehydrogenase membrane anchor subunit: Rh054_01005.
(9) Fumarate <=> (S)-Malate. (S)-Malate <=> Fumarate + H2O (R01082, EC 4.2.1.2). Catalysed by fumarate hydratase, class II: fumC (Rh054_05565).
(10) (S)-Malate <=> Oxaloacetate. (S)-Malate + NAD+ <=> Oxaloacetate + NADH + H+ (R00342, EC 1.1.1.37). Catalysed by malate dehydrogenase: Rh054_02960.

Deoxyribonucleotide biosynthesis, ADP/GDP/CDP/UDP => dATP/dGTP/dCTP/dUTP (module M00053, complete in this genome):
(1) ADP <=> dADP. dADP + Thioredoxin disulfide + H2O <=> Thioredoxin + ADP (R02017, EC 1.17.4.1). Catalysed by ribonucleoside-diphosphate reductase alpha chain: Rh054_03635; ribonucleoside-diphosphate reductase beta chain: nrdF (Rh054_03655).
(2) dADP <=> dATP. ATP + dADP <=> ADP + dATP (R01137, EC 2.7.4.6). Catalysed by nucleoside-diphosphate kinase: ndk (Rh054_00515).
(3) New starting compound: GDP <=> dGDP. dGDP + Thioredoxin disulfide + H2O <=> GDP + Thioredoxin (R02019, EC 1.17.4.1). Catalysed by ribonucleoside-diphosphate reductase alpha chain: Rh054_03635; ribonucleoside-diphosphate reductase beta chain: nrdF.
(4) dGDP <=> dGTP. ATP + dGDP <=> ADP + dGTP (R01857, EC 2.7.4.6). Catalysed by nucleoside-diphosphate kinase: ndk.
(5) New starting compound: CDP <=> dCDP. dCDP + Thioredoxin disulfide + H2O <=> Thioredoxin + CDP (R02024, EC 1.17.4.1). Catalysed by ribonucleoside-diphosphate reductase alpha chain: Rh054_03635; ribonucleoside-diphosphate reductase beta chain: nrdF.
(6) dCDP <=> dCTP. ATP + dCDP <=> ADP + dCTP (R02326, EC 2.7.4.6). Catalysed by nucleoside-diphosphate kinase: ndk.
(7) New starting compound: UDP <=> dUDP. dUDP + Thioredoxin disulfide + H2O <=> Thioredoxin + UDP (R02018, EC 1.17.4.1). Catalysed by ribonucleoside-diphosphate reductase alpha chain: Rh054_03635; ribonucleoside-diphosphate reductase beta chain: nrdF.
(8) dUDP <=> dUTP. ATP + dUDP <=> ADP + dUTP (R02331, EC 2.7.4.6). Catalysed by nucleoside-diphosphate kinase: ndk.

PreQ1 biosynthesis, GTP => 7-Aminomethyl-7-deazaguanine (module M00988, complete in this genome):
(1) GTP <=> Formamidopyrimidine nucleoside triphosphate. GTP + H2O <=> Formamidopyrimidine nucleoside triphosphate (R00428, EC 3.5.4.16). Catalysed by GTP cyclohydrolase IA: folE (Rh054_03005).
(2) Formamidopyrimidine nucleoside triphosphate <=> 2,5-Diaminopyrimidine nucleoside triphosphate. Formamidopyrimidine nucleoside triphosphate + H2O <=> 2,5-Diaminopyrimidine nucleoside triphosphate + Formate (R05046, EC 3.5.4.16). Catalysed by GTP cyclohydrolase IA: folE.
(3) 2,5-Diaminopyrimidine nucleoside triphosphate <=> 2,5-Diamino-6-(5'-triphosphoryl-3',4'-trihydroxy-2'-oxopentyl)-amino-4-oxopyrimidine (R05048, EC 3.5.4.16). Catalysed by GTP cyclohydrolase IA: folE.
(4) 2,5-Diamino-6-(5'-triphosphoryl-3',4'-trihydroxy-2'-oxopentyl)-amino-4-oxopyrimidine <=> 7,8-Dihydroneopterin 3'-triphosphate. 7,8-Dihydroneopterin 3'-triphosphate + H2O <=> 2,5-Diamino-6-(5'-triphosphoryl-3',4'-trihydroxy-2'-oxopentyl)-amino-4-oxopyrimidine (R04639, EC 3.5.4.16). Catalysed by GTP cyclohydrolase IA: folE.
(5) 7,8-Dihydroneopterin 3'-triphosphate <=> 6-Carboxy-5,6,7,8-tetrahydropterin. 7,8-Dihydroneopterin 3'-triphosphate + H2O <=> 6-Carboxy-5,6,7,8-tetrahydropterin + Acetaldehyde + Triphosphate (R09959, EC 4.1.2.50). Catalysed by 6-pyruvoyltetrahydropterin/6-carboxytetrahydropterin synthase: Rh054_01325.
(6) 6-Carboxy-5,6,7,8-tetrahydropterin <=> 7-Carboxy-7-carbaguanine. 6-Carboxy-5,6,7,8-tetrahydropterin <=> 7-Carboxy-7-carbaguanine + Ammonia (R10002, EC 4.3.99.3). Catalysed by 7-carboxy-7-deazaguanine synthase: Rh054_05130.
(7) 7-Carboxy-7-carbaguanine <=> 7-Cyano-7-carbaguanine. 2 ATP + Ammonia + 7-Carboxy-7-carbaguanine <=> 2 AMP + 2 Diphosphate + 7-Cyano-7-carbaguanine (R09978, EC 6.3.4.20). Catalysed by 7-cyano-7-deazaguanine synthase: Rh054_05925.
(8) 7-Cyano-7-carbaguanine <=> 7-Aminomethyl-7-carbaguanine. 7-Aminomethyl-7-carbaguanine + 2 NADP+ <=> 7-Cyano-7-carbaguanine + 2 NADPH + 2 H+ (R07605, EC 1.7.1.13). Catalysed by 7-cyano-7-deazaguanine reductase: queF (Rh054_00630).

Pyrimidine deoxyribonucleotide biosynthesis, UDP => dTTP (module M00938, complete in this genome):
(1) UDP <=> dUDP. Reaction R02018 (Rh054_03635, nrdF), as in step 7 of module M00053.
(2) dUDP <=> dUTP. Reaction R02331 (ndk), as in step 8 of module M00053.
(3) dUTP <=> dUMP. dUTP + H2O <=> dUMP + Diphosphate (R02100, EC 3.6.1.23). Catalysed by dUTP diphosphatase: dut (Rh054_03110).
(4) dUMP <=> dTMP. 5,10-Methylenetetrahydrofolate + dUMP + NADPH + H+ <=> Tetrahydrofolate + dTMP + NADP+ (R06613, EC 2.1.1.148). Catalysed by thymidylate synthase (FAD): thyX (Rh054_02320).
(5) dTMP <=> dTDP. ATP + dTMP <=> ADP + dTDP (R02094, EC 2.7.4.9). Catalysed by dTMP kinase: tmk (Rh054_05815).
(6) dTDP <=> dTTP. ATP + dTDP <=> ADP + dTTP (R02093, EC 2.7.4.6). Catalysed by nucleoside-diphosphate kinase: ndk.

Pyrimidine ribonucleotide biosynthesis, UMP => UDP/UTP,CDP/CTP (module M00052, complete in this genome):
(1) UMP <=> UDP. ATP + UMP <=> ADP + UDP (R00158, EC 2.7.4.22). Catalysed by uridylate kinase: pyrH (Rh054_01145).
(2) UDP <=> UTP. ATP + UDP <=> ADP + UTP (R00156, EC 2.7.4.6). Catalysed by nucleoside-diphosphate kinase: ndk.
(3) UTP <=> CTP. ATP + UTP + Ammonia <=> ADP + Orthophosphate + CTP (R00571, EC 6.3.4.2). Catalysed by CTP synthase: pyrG (Rh054_02980). Alternatively: ATP + UTP + L-Glutamine + H2O <=> ADP + Orthophosphate + CTP + L-Glutamate (R00573, EC 6.3.4.2). Catalysed by CTP synthase: pyrG.
(4) CTP <=> CDP. ATP + CDP <=> ADP + CTP (R00570, EC 2.7.4.6). Catalysed by nucleoside-diphosphate kinase: ndk.

Lipoic acid biosynthesis, plants and bacteria, octanoyl-ACP => dihydrolipoyl-E2/H (module M00881, complete in this genome):
(1) Octanoyl-[acp] <=> [Lipoyl-carrier protein E2]-N6-octanoyl-L-lysine. Octanoyl-[acp] + Lipoyl-carrier protein E2 <=> [Lipoyl-carrier protein E2]-N6-octanoyl-L-lysine + Acyl-carrier protein (R12427, EC 2.3.1.181). Catalysed by lipoyl(octanoyl) transferase: Rh054_07380.
(2) [Lipoyl-carrier protein E2]-N6-octanoyl-L-lysine <=> Enzyme N6-(dihydrolipoyl)lysine. [Lipoyl-carrier protein E2]-N6-octanoyl-L-lysine + [Fe-S] cluster scaffold protein carrying a [4Fe-4S]2+ cluster + 2 S-Adenosyl-L-methionine + 2 Reduced [2Fe-2S] ferredoxin + 8 H+ <=> Enzyme N6-(dihydrolipoyl)lysine + [Fe-S] cluster scaffold protein + 2 Hydrogen sulfide + 4 Fe2+ + 2 L-Methionine + 2 5'-Deoxyadenosine + 2 Oxidized [2Fe-2S] ferredoxin (R12423, EC 2.8.1.8). Catalysed by lipoyl synthase: Rh054_06290.
(3) From the substrate of step 1: Octanoyl-[acp] <=> [Glycine cleavage system H]-N6-octanoyl-L-lysine. Octanoyl-[acp] + Glycine cleavage system H <=> [Glycine cleavage system H]-N6-octanoyl-L-lysine + Acyl-carrier protein (R12428, EC 2.3.1.181). Catalysed by lipoyl(octanoyl) transferase: Rh054_07380.
(4) [Glycine cleavage system H]-N6-octanoyl-L-lysine <=> Dihydrolipoylprotein. [Glycine cleavage system H]-N6-octanoyl-L-lysine + [Fe-S] cluster scaffold protein carrying a [4Fe-4S]2+ cluster + 2 S-Adenosyl-L-methionine + 2 Reduced [2Fe-2S] ferredoxin + 8 H+ <=> Dihydrolipoylprotein + [Fe-S] cluster scaffold protein + 2 Hydrogen sulfide + 4 Fe2+ + 2 L-Methionine + 2 5'-Deoxyadenosine + 2 Oxidized [2Fe-2S] ferredoxin (R12424, EC 2.8.1.8). Catalysed by lipoyl synthase: Rh054_06290.

Phosphatidylethanolamine (PE) biosynthesis, PA => PS => PE (module M00093, complete in this genome):
(1) Phosphatidate <=> CDP-diacylglycerol. CTP + Phosphatidate <=> Diphosphate + CDP-diacylglycerol (R01799, EC 2.7.7.41). Catalysed by phosphatidate cytidylyltransferase: Rh054_03325.
(2) CDP-diacylglycerol <=> Phosphatidylserine. CDP-diacylglycerol + L-Serine <=> CMP + Phosphatidylserine (R01800, EC 2.7.8.8). Catalysed by CDP-diacylglycerol---serine O-phosphatidyltransferase: Rh054_01860.
(3) Phosphatidylserine <=> Phosphatidylethanolamine. Phosphatidylserine <=> Phosphatidylethanolamine + CO2 (R02055, EC 4.1.1.65). Catalysed by phosphatidylserine decarboxylase: Rh054_01855.

CAM (Crassulacean acid metabolism), light (module M00169, complete in this genome):
(1) (S)-Malate <=> Pyruvate + CO2. (S)-Malate + NADP+ <=> Pyruvate + CO2 + NADPH + H+ (R00216, EC 1.1.1.40). Catalysed by malate dehydrogenase (oxaloacetate-decarboxylating)(NADP+): Rh054_02905.
(2) Pyruvate <=> Phosphoenolpyruvate. ATP + Pyruvate + Orthophosphate <=> AMP + Phosphoenolpyruvate + Diphosphate (R00206, EC 2.7.9.1). Catalysed by pyruvate, orthophosphate dikinase: Rh054_03800.

Tetrahydrofolate biosynthesis, GTP => THF (module M00126, partly present):
(1) GTP <=> Formamidopyrimidine nucleoside triphosphate. Reaction R00428 (folE), as in step 1 of module M00988.
(2) Formamidopyrimidine nucleoside triphosphate <=> 2,5-Diaminopyrimidine nucleoside triphosphate. Reaction R05046 (folE), as in step 2 of module M00988.
(3) 2,5-Diaminopyrimidine nucleoside triphosphate <=> 2,5-Diamino-6-(5'-triphosphoryl-3',4'-trihydroxy-2'-oxopentyl)-amino-4-oxopyrimidine. Reaction R05048 (folE), as in step 3 of module M00988.
(4) 2,5-Diamino-6-(5'-triphosphoryl-3',4'-trihydroxy-2'-oxopentyl)-amino-4-oxopyrimidine <=> 7,8-Dihydroneopterin 3'-triphosphate. Reaction R04639 (folE), as in step 4 of module M00988.
(5) 7,8-Dihydroneopterin 3'-triphosphate <=> Dihydroneopterin phosphate. Reaction R04638.
(6) Dihydroneopterin phosphate <=> 7,8-Dihydroneopterin. Reaction R04621.
(7) 7,8-Dihydroneopterin <=> 6-(Hydroxymethyl)-7,8-dihydropterin. Reaction R03504.
(8) 6-(Hydroxymethyl)-7,8-dihydropterin <=> 6-Hydroxymethyl-7,8-dihydropterin diphosphate. Reaction R03503.
(9) From the product of step 7: 6-(Hydroxymethyl)-7,8-dihydropterin <=> Dihydropteroate. 6-(Hydroxymethyl)-7,8-dihydropterin + 4-Aminobenzoate <=> Dihydropteroate + H2O (R03066, EC 2.5.1.15). Catalysed by dihydropteroate synthase: Rh054_00216.
(10) From the product of step 8: 6-Hydroxymethyl-7,8-dihydropterin diphosphate <=> Dihydropteroate. 6-Hydroxymethyl-7,8-dihydropterin diphosphate + 4-Aminobenzoate <=> Diphosphate + Dihydropteroate (R03067, EC 2.5.1.15). Catalysed by dihydropteroate synthase: Rh054_00216.
(11) Dihydropteroate <=> Dihydrofolate. ATP + Dihydropteroate + L-Glutamate <=> ADP + Orthophosphate + Dihydrofolate (R02237, EC 6.3.2.12, 6.3.2.17). Catalysed by dihydrofolate synthase / folylpolyglutamate synthase: Rh054_03820.
(12) Dihydrofolate <=> Tetrahydrofolate. Tetrahydrofolate + NAD+ <=> Dihydrofolate + NADH + H+ (R00936, EC 1.5.1.3). Catalysed by dihydrofolate reductase: Rh054_00215. Alternatively: Tetrahydrofolate + NADP+ <=> Dihydrofolate + NADPH + H+ (R00939, EC 1.5.1.3). Catalysed by dihydrofolate reductase: Rh054_00215.

KDO2-lipid A biosynthesis, Raetz pathway, LpxL-LpxM type (module M00060, partly present):
(1) UDP-N-acetyl-alpha-D-glucosamine <=> UDP-3-O-(3-hydroxytetradecanoyl)-N-acetylglucosamine. (3R)-3-Hydroxytetradecanoyl-[acyl-carrier protein] + UDP-N-acetyl-alpha-D-glucosamine <=> Acyl-carrier protein + UDP-3-O-(3-hydroxytetradecanoyl)-N-acetylglucosamine (R04567, EC 2.3.1.129). Catalysed by UDP-N-acetylglucosamine acyltransferase: Rh054_00035.
(2) UDP-3-O-(3-hydroxytetradecanoyl)-N-acetylglucosamine <=> UDP-3-O-(3-hydroxytetradecanoyl)-D-glucosamine. UDP-3-O-(3-hydroxytetradecanoyl)-N-acetylglucosamine + H2O <=> UDP-3-O-(3-hydroxytetradecanoyl)-D-glucosamine + Acetate (R04587, EC 3.5.1.108). Catalysed by UDP-3-O-[3-hydroxymyristoyl] N-acetylglucosamine deacetylase: lpxC (Rh054_01935).
(3) UDP-3-O-(3-hydroxytetradecanoyl)-D-glucosamine <=> UDP-2,3-bis(3-hydroxytetradecanoyl)glucosamine. UDP-3-O-(3-hydroxytetradecanoyl)-D-glucosamine + (3R)-3-Hydroxytetradecanoyl-[acyl-carrier protein] <=> UDP-2,3-bis(3-hydroxytetradecanoyl)glucosamine + Acyl-carrier protein (R04550, EC 2.3.1.191). Catalysed by UDP-3-O-[3-hydroxymyristoyl] glucosamine N-acyltransferase: lpxD (Rh054_00045).
(4) UDP-2,3-bis(3-hydroxytetradecanoyl)glucosamine <=> Lipid X. UDP-2,3-bis(3-hydroxytetradecanoyl)glucosamine + H2O <=> UMP + Lipid X (R04549, EC 3.6.1.54). Catalysed by UDP-2,3-diacylglucosamine hydrolase: Rh054_06125.
(5) UDP-2,3-bis(3-hydroxytetradecanoyl)glucosamine + Lipid X <=> Lipid A disaccharide. UDP-2,3-bis(3-hydroxytetradecanoyl)glucosamine + Lipid X <=> UDP + Lipid A disaccharide (R04606, EC 2.4.1.182). Catalysed by lipid-A-disaccharide synthase: lpxB (Rh054_02520).
(6) Lipid A disaccharide <=> 2,3,2'3'-Tetrakis(3-hydroxytetradecanoyl)-D-glucosaminyl-1,6-beta-D-glucosamine 1,4'-bisphosphate. ATP + Lipid A disaccharide <=> ADP + 2,3,2'3'-Tetrakis(3-hydroxytetradecanoyl)-D-glucosaminyl-1,6-beta-D-glucosamine 1,4'-bisphosphate (R04657, EC 2.7.1.130). Catalysed by tetraacyldisaccharide 4'-kinase: lpxK (Rh054_06045).
